One subsystem of . (ModelSEED/MicrobiomeNotebooks), a genome-scale metabolic model of Roseburia intestinalis: 12 reactions and 2 genes.
The model file names no subsystems; reactions are grouped by the subsystem or pathway that their identifiers have in BiGG, VMH, KEGG or MetaCyc, so a group may be only a fragment of its pathway.

1. Hexanoyl-CoA:acetyl-CoA C-acyltransferase, EC 2.3.1.16
   CoA + 3-Oxooctanoyl-CoA -> Acetyl-CoA + Hexanoyl-CoA  (cytosol)
   Genes: GGDGDE_03140

2. butanoyl-CoA:acetyl-CoA C-butanoyltransferase, EC 2.3.1.16, 2.3.1.9
   Acetyl-CoA + Butyryl-CoA <-> CoA + 3-Oxohexanoyl-CoA  (cytosol)
   Genes: GGDGDE_03140 or GGDGDE_03140

3. (S)-Hydroxydecanoyl-CoA hydro-lyase, EC 4.2.1.17, 4.2.1.74
   (S)-Hydroxydecanoyl-CoA <-> H2O + (2E)-Decenoyl-CoA  (cytosol)
   Genes: GGDGDE_16010

4. (S)-3-Hydroxydodecanoyl-CoA hydro-lyase, EC 4.2.1.17, 4.2.1.74
   (S)-3-Hydroxydodecanoyl-CoA <-> H2O + (2E)-Dodecenoyl-CoA  (cytosol)
   Genes: GGDGDE_16010

5. (S)-3-Hydroxyhexadecanoyl-CoA hydro-lyase, EC 4.2.1.17, 4.2.1.74
   (S)-3-Hydroxyhexadecanoyl-CoA <-> H2O + (2E)-Hexadecenoyl-CoA  (cytosol)
   Genes: GGDGDE_16010

6. Octanoyl-CoA:acetyl-CoA C-acyltransferase, EC 2.3.1.16
   CoA + 3-Oxodecanoyl-CoA -> Acetyl-CoA + Octanoyl-CoA  (cytosol)
   Genes: GGDGDE_03140

7. myristoyl-CoA:acetylCoA C-myristoyltransferase, EC 2.3.1.155, 2.3.1.16
   CoA + 3-Oxopalmitoyl-CoA -> Acetyl-CoA + Myristoyl-CoA  (cytosol)
   Genes: GGDGDE_03140

8. (S)-Hydroxyoctanoyl-CoA hydro-lyase, EC 4.2.1.17, 4.2.1.74
   (S)-Hydroxyoctanoyl-CoA <-> H2O + (2E)-Octenoyl-CoA  (cytosol)
   Genes: GGDGDE_16010

9. Decanoyl-CoA:acetyl-CoA C-acyltransferase, EC 2.3.1.16
   CoA + 3-Oxododecanoyl-CoA -> Acetyl-CoA + Decanoyl-CoA  (cytosol)
   Genes: GGDGDE_03140

10. (S)-3-Hydroxytetradecanoyl-CoA hydro-lyase, EC 4.2.1.17, 4.2.1.74
   (S)-3-Hydroxytetradecanoyl-CoA <-> H2O + (2E)-Tetradecenoyl-CoA  (cytosol)
   Genes: GGDGDE_16010

11. (S)-Hydroxyhexanoyl-CoA hydro-lyase, EC 4.2.1.-, 4.2.1.17, 4.2.1.74
   (S)-Hydroxyhexanoyl-CoA <-> H2O + (2E)-Hexenoyl-CoA  (cytosol)
   Genes: GGDGDE_16010

12. Lauroyl-CoA:acetyl-CoA C-acyltransferase, EC 2.3.1.16
   CoA + 3-Oxotetradecanoyl-CoA -> Acetyl-CoA + Lauroyl-CoA  (cytosol)
   Genes: GGDGDE_03140

Genes: GGDGDE_03140, GGDGDE_16010

Subsystem: Fatty acid elongation